Path2Models BMID000000142437: genome-scale metabolic model of Chlamydia trachomatis serovar G (strain G/11222)
Generated automatically from KEGG and MetaCyc with the SuBliMinaL Toolbox for the Path2Models project (PMID 24180668). The file also holds 917 placeholder transport steps without genes, one for each metabolite, which are not listed.

The model has 818 reactions, 1774 metabolites and 454 genes. Metabolites by compartment: intracellular 871, extracellular 870, biomass 33.
The model assigns no subsystems; reactions are grouped by the KEGG pathway of their KEGG reaction, so a group may be only a fragment of its pathway. Arrows are two-way because the pipeline did not curate directions.

Subsystems (reactions, genes):
- Reactions with no subsystem: 364, 152
- Purine metabolism: 48, 38
- Pyrimidine metabolism: 45, 36
- Fatty acid biosynthesis: 43, 11
- Glycolysis / Gluconeogenesis: 27, 32
- Aminoacyl-tRNA biosynthesis: 26, 42
- Pyruvate metabolism: 23, 26
- Citrate cycle (TCA cycle): 21, 20
- One carbon pool by folate: 21, 8
- Carbon fixation in photosynthetic organisms: 18, 20
- Phenylalanine, tyrosine and tryptophan biosynthesis: 17, 18
- Pentose phosphate pathway: 15, 20
- Carbon fixation pathways in prokaryotes: 15, 22
- Terpenoid backbone biosynthesis: 15, 18
- Valine, leucine and isoleucine degradation: 14, 10
- Peptidoglycan biosynthesis: 13, 15
- Folate biosynthesis: 13, 6
- Biotin metabolism: 13, 7
- Porphyrin and chlorophyll metabolism: 13, 20
- Methane metabolism: 12, 16
- Amino sugar and nucleotide sugar metabolism: 12, 17
- Ubiquinone and other terpenoid-quinone biosynthesis: 12, 4
- Lysine biosynthesis: 12, 16
- Glycerophospholipid metabolism: 12, 21
- Lipopolysaccharide biosynthesis: 12, 16
- Glycine, serine and threonine metabolism: 10, 15
- Riboflavin metabolism: 10, 10
- Glyoxylate and dicarboxylate metabolism: 8, 5
- Fructose and mannose metabolism: 7, 9
- Starch and sucrose metabolism: 7, 9
- Biosynthesis of unsaturated fatty acids: 7, 4
- Valine, leucine and isoleucine biosynthesis: 7, 2
- Pantothenate and CoA biosynthesis: 7, 5
- Cysteine and methionine metabolism: 5, 6
- Selenocompound metabolism: 5, 3
- Sulfur metabolism: 5, 2
- Galactose metabolism: 5, 2
- Butanoate metabolism: 5, 7
- Glutathione metabolism: 4, 5
- Alanine, aspartate and glutamate metabolism: 4, 3
- Nicotinate and nicotinamide metabolism: 4, 2
- Lipoic acid metabolism: 4, 5
- Propanoate metabolism: 3, 6
- D-Glutamine and D-glutamate metabolism: 3, 3
- Thiamine metabolism: 3, 5
- Glucosinolate biosynthesis: 3, 1
- Lysine degradation: 2, 3
- Glycerolipid metabolism: 2, 7
- Monoterpenoid biosynthesis: 2, 0
- Inositol phosphate metabolism: 1, 2
- Pentose and glucuronate interconversions: 1, 2
- Cyanoamino acid metabolism: 1, 2
- Benzoxazinoid biosynthesis: 1, 2
- Tetracycline biosynthesis: 1, 4
- Aflatoxin biosynthesis: 1, 4
- Zeatin biosynthesis: 1, 1
- Biosynthesis of ansamycins: 1, 1
- Toluene degradation: 1, 1
- Arginine and proline metabolism: 1, 1
- Fatty acid elongation: 1, 0
- Phenylalanine metabolism: 1, 1
- Tropane, piperidine and pyridine alkaloid biosynthesis: 1, 1
- D-Alanine metabolism: 1, 1
- alpha-Linolenic acid metabolism: 1, 1

Biomass reaction BIOMASS_REACTION: glycine + L-tyrosine zwitterion + L-aspartate(1-) + L-lysinium(1+) + L-threonine zwitterion + L-isoleucine zwitterion + L-leucine zwitterion + L-valine zwitterion + L-argininium(1+) + L-asparagine zwitterion + glutamate(1-) + L-glutamine zwitterion + L-proline + L-histidine zwitterion + L-alanine zwitterion + L-serine + L-cysteine zwitterion + L-methionine zwitterion + L-phenylalanine + L-tryptophan zwitterion + AMP + GMP(3-) + CMP + UMP(2-) + dAMP + dGMP(2-) + dCMP(2-) + dTMP + glycogen + ATP => ADP + phosphate + biomass